# De Novo Triacylglycerol Biosynthesis TG(18:3(9Z,12Z,15Z)/22:2(13Z,16Z)/24:1(15Z)) (SMP0091263, PW092283)

Organism: Rattus norvegicus
Category: Metabolic

## Description
A triglyceride (TG, triacylglycerol, TAG, or triacylglyceride) is an ester derived from glycerol and three fatty acids. Triglycerides are the main constituents of body fat in humans and other animals, as well as vegetable fat. They are also present in the blood to enable the bidirectional transference of adipose fat and blood glucose from the liver, and are a major component of human skin oils (Wikipedia). De novo biosynthesis of triglycerides is also known as the phosphatidic acid pathway, and it is mainly associated with the liver and adipose tissue. All membrane-localized enzymes are coloured dark green in the image. First, dihydroxyacetone phosphate (or glycerone phosphate) from glycolysis is used by the cytosolic enzyme glycerol-3-phosphate dehydrogenase [NAD(+)] to synthesize sn-glycerol 3-phosphate. Second, the mitochondrial outer membrane enzyme glycerol-3-phosphate acyltransferase esterifies an acyl-group to the sn-1 position of sn-glycerol 3-phosphate to form 1-acyl-sn-glycerol 3-phosphate (lysophosphatidic acid or LPA). The next three steps are localized to the endoplasmic reticulum membrane. The enzyme 1-acyl-sn-glycerol-3-phosphate acyltransferase converts LPA into phosphatidic acid (1,2-diacyl-sn-glycerol 3-phosphate) by esterifying an acyl-group to the sn-2 position of the glycerol backbone. Next, magnesium-dependent phosphatidate phosphatase catalyzes the conversion of phosphatidic acid into diacylglycerol. Last, the enzyme diacylglycerol O-acyltransferase synthesizes triacylglycerol from diacylglycerol and a fatty acyl-CoA.

## Steps
1. NADH + Dihydroxyacetone phosphate + Hydrogen Ion => NAD + Glycerol 3-phosphate; catalyst: Glycerol-3-phosphate dehydrogenase [NAD(+)], cytoplasmic (Gpd1l)
2. alpha-Linolenoyl-CoA + Glycerol 3-phosphate => Coenzyme A + LPA(18:3(9Z,12Z,15Z)/0:0); catalyst: Glycerol-3-phosphate acyltransferase 2, mitochondrial (Gpat2)
3. Transport: LPA(18:3(9Z,12Z,15Z)/0:0) [Mitochondrial Outer Membrane] => LPA(18:3(9Z,12Z,15Z)/0:0) [Endoplasmic Reticulum Membrane]
4. LPA(18:3(9Z,12Z,15Z)/0:0) + Docosadienoyl-CoA => Coenzyme A + PA(18:3(9Z,12Z,15Z)/22:2(13Z,16Z)); catalyst: 1-acylglycerol-3-phosphate O-acyltransferase 1
5. Water + PA(18:3(9Z,12Z,15Z)/22:2(13Z,16Z)) => DG(18:3(9Z,12Z,15Z)/22:2(13Z,16Z)/0:0) + Phosphate; catalyst: Lipin 2
6. Nervonoyl-CoA + DG(18:3(9Z,12Z,15Z)/22:2(13Z,16Z)/0:0) => Coenzyme A + TG(18:3(9Z,12Z,15Z)/22:2(13Z,16Z)/24:1(15Z)); catalyst: Diacylglycerol O-acyltransferase (Dgat1)

## Linked pathways
Glycolysis via Dihydroxyacetone phosphate

## Proteins
Glycerol-3-phosphate dehydrogenase [NAD(+)] (Gpd1l, D3ZAP9); Glycerol-3-phosphate acyltransferase 2, mitochondrial (Gpat2, D3ZI76); 1-acylglycerol-3-phosphate O-acyltransferase 1; Lipin 2; Diacylglycerol O-acyltransferase 1 (Dgat1, Q9ERM3)

## Metabolites
Coenzyme A; DG(18:3(9Z,12Z,15Z)/22:2(13Z,16Z)/0:0); Dihydroxyacetone phosphate; Docosadienoyl-CoA; Glycerol 3-phosphate; Hydrogen Ion; LPA(18:3(9Z,12Z,15Z)/0:0); NAD; NADH; Nervonoyl-CoA; PA(18:3(9Z,12Z,15Z)/22:2(13Z,16Z)); Phosphate; TG(18:3(9Z,12Z,15Z)/22:2(13Z,16Z)/24:1(15Z)); Water; alpha-Linolenoyl-CoA